filtered-Reactions.tbl (DriesClose/Validation-PaRMMoSaHN): D-galactose degradation IV
Organism: an organism or community that the file does not name
22 reactions and 6 genes.

- NAD + Glycerol <=> H+ + NADH + D-Glyceraldehyde in the cytosol. Glycerol:NAD+ oxidoreductase (EC 1.1.1.1), encoded by KDHFCO_01455 or KDHFCO_01865 or KDHFCO_06540 or KDHFCO_10675 or KDHFCO_12640.
- NADP + Glycerol <=> H+ + NADPH + D-Glyceraldehyde in the cytosol. Glycerol:NADP+ oxidoreductase (EC 1.1.1.21, 1.1.1.139), encoded by KDHFCO_01455 or KDHFCO_01865 or KDHFCO_06540 or KDHFCO_10675 or KDHFCO_12640.
- NADP + Xylitol <=> H+ + NADPH + Xylose in the cytosol. Xylitol:NADP+ oxidoreductase (EC 1.1.1.21, 1.1.1.139), encoded by KDHFCO_01455 or KDHFCO_01865 or KDHFCO_06540 or KDHFCO_10675.
- NAD + L-Lyxitol <=> H+ + NADH + L-Arabinose in the cytosol. L-Arabitol:NAD+ 1-oxidoreductase (EC 1.1.1.21, 1.1.1.139), encoded by KDHFCO_01455 or KDHFCO_01865 or KDHFCO_06540 or KDHFCO_10675.
- NADP + L-Lyxitol <=> H+ + NADPH + L-Arabinose in the cytosol. L-Arabitol:NADP+ 1-oxidoreductase (EC 1.1.1.21, 1.1.1.139), encoded by KDHFCO_01455 or KDHFCO_01865 or KDHFCO_06540 or KDHFCO_10675.
- NADP + Sorbitol <=> H+ + D-Glucose + NADPH in the cytosol. D-Glucitol:NADP+ 1-oxidoreductase (EC 1.1.1.21, 1.1.1.139), encoded by KDHFCO_01455 or KDHFCO_01865 or KDHFCO_06540 or KDHFCO_10675.
- NAD + Lactaldehyde <=> H+ + NADH + 2-Oxopropanal in the cytosol. Lactaldehyde:NAD+ 1-oxidoreductase (EC 1.1.1.21, 1.1.1.139), encoded by KDHFCO_01455 or KDHFCO_01865 or KDHFCO_06540 or KDHFCO_10675.
- NAD + D-Lactaldehyde <=> H+ + NADH + 2-Oxopropanal in the cytosol. (R)-Lactaldehyde:NAD+ oxidoreductase (EC 1.1.1.21, 1.1.1.139), encoded by KDHFCO_01455 or KDHFCO_01865 or KDHFCO_06540 or KDHFCO_10675.
- NAD + Alditol <=> H+ + NADH + Aldose in the cytosol. Alditol:NAD+ 1-oxidoreductase (EC 1.1.1.21, 1.1.1.139), encoded by KDHFCO_01455 or KDHFCO_01865 or KDHFCO_06540 or KDHFCO_10675.
- NADP + Alditol <=> H+ + NADPH + Aldose in the cytosol. Alditol:NADP+ 1-oxidoreductase (EC 1.1.1.21, 1.1.1.139), encoded by KDHFCO_01455 or KDHFCO_01865 or KDHFCO_06540 or KDHFCO_10675.
- H+ + NADH + Galactose <=> NAD + Dulcose in the cytosol. galactitol:NAD+ 1-oxidoreductase (EC 1.1.1.21, 1.1.1.139), encoded by KDHFCO_01455 or KDHFCO_01865 or KDHFCO_06540 or KDHFCO_10675.
- H+ + NADPH + Galactose <=> NADP + Dulcose in the cytosol. galactitol:NADP+ 1-oxidoreductase (EC 1.1.1.21, 1.1.1.139), encoded by KDHFCO_01455 or KDHFCO_01865 or KDHFCO_06540 or KDHFCO_10675.
- H+ + NADH + beta D-Galactose <=> NAD + Dulcose in the cytosol. galactitol:NAD+ 1-oxidoreductase (EC 1.1.1.21, 1.1.1.139), encoded by KDHFCO_01455 or KDHFCO_01865 or KDHFCO_06540 or KDHFCO_10675.
- H+ + NADPH + beta D-Galactose <=> NADP + Dulcose in the cytosol. galactitol:NADP+ 1-oxidoreductase (EC 1.1.1.21, 1.1.1.139), encoded by KDHFCO_01455 or KDHFCO_01865 or KDHFCO_06540 or KDHFCO_10675.
- NADP + Xylitol <=> H+ + NADPH + alpha-D-Xylose in the cytosol. xylitol:NADP+ oxidoreductase (EC 1.1.1.21, 1.1.1.139), encoded by KDHFCO_01455 or KDHFCO_01865 or KDHFCO_06540 or KDHFCO_10675.
- NADP + Xylitol <=> H+ + NADPH + beta-D-Xylose in the cytosol. xylitol:NADP+ oxidoreductase (EC 1.1.1.21, 1.1.1.139), encoded by KDHFCO_01455 or KDHFCO_01865 or KDHFCO_06540 or KDHFCO_10675.
- NAD + L-Lyxitol <=> H+ + NADH + beta-L-Arabinose in the cytosol. L-Arabitol:NAD+ 1-oxidoreductase (EC 1.1.1.21, 1.1.1.139), encoded by KDHFCO_01455 or KDHFCO_01865 or KDHFCO_06540 or KDHFCO_10675.
- NADP + L-Lyxitol <=> H+ + NADPH + beta-L-Arabinose in the cytosol. L-Arabitol:NADP+ 1-oxidoreductase (EC 1.1.1.21, 1.1.1.139), encoded by KDHFCO_01455 or KDHFCO_01865 or KDHFCO_06540 or KDHFCO_10675.
- NAD + L-Lyxitol <=> H+ + NADH + alpha-L-Arabinose in the cytosol. L-Arabitol:NAD+ 1-oxidoreductase (EC 1.1.1.21, 1.1.1.139), encoded by KDHFCO_01455 or KDHFCO_01865 or KDHFCO_06540 or KDHFCO_10675.
- NADP + L-Lyxitol <=> H+ + NADPH + alpha-L-Arabinose in the cytosol. L-Arabitol:NADP+ 1-oxidoreductase (EC 1.1.1.21, 1.1.1.139), encoded by KDHFCO_01455 or KDHFCO_01865 or KDHFCO_06540 or KDHFCO_10675.
- NADP + (2S)-propane-1,2-diol <=> H+ + NADPH + L-Lactaldehyde in the cytosol. Propane-1,2-diol:NAD+ 1-oxidoreductase (EC 1.1.1.21, 1.1.1.139), encoded by KDHFCO_01455 or KDHFCO_01865 or KDHFCO_06540 or KDHFCO_10325 or KDHFCO_10675.
- NADP + (R)-1,2-Propanediol <=> H+ + NADPH + D-Lactaldehyde in the cytosol. Propane-1,2-diol:NAD+ 1-oxidoreductase (EC 1.1.1.21, 1.1.1.139), encoded by KDHFCO_01455 or KDHFCO_01865 or KDHFCO_06540 or KDHFCO_10675.